KBase model GCF_000183745.1: Citrate cycle (TCA cycle)
Organism: Oceanithermus profundus DSM 14977
8 reactions and 7 genes.
The model file names no subsystems; reactions are grouped by the subsystem or pathway that their identifiers have in BiGG, VMH, KEGG or MetaCyc, so a group may be only a fragment of its pathway.

reaction | equation | compartment | EC | gene rule | PMID
(S)-malate:NAD+ oxidoreductase | NAD + L-Malate <-> NADH + Oxaloacetate + H+ | cytosol | 1.1.1.299, 1.1.1.37 | OCEPR_RS05860 | -
acetyl-CoA:oxaloacetate C-acetyltransferase (thioester-hydrolysing) | H2O + Acetyl-CoA + Oxaloacetate -> CoA + H+ + Citrate | cytosol | 2.3.3.1, 2.3.3.16, 2.3.3.3 | OCEPR_RS04895 | -
citrate hydro-lyase (cis-aconitate-forming) | Citrate <-> H2O + cis-Aconitate | cytosol | 4.2.1.3, 4.2.1.4 | OCEPR_RS04570 | -
isocitrate hydro-lyase (cis-aconitate-forming) | Isocitrate <-> H2O + cis-Aconitate | cytosol | 4.2.1.3 | OCEPR_RS04570 | -
Succinate:CoA ligase (ADP-forming) | ATP + CoA + Succinate <-> ADP + Phosphate + Succinyl-CoA | cytosol | 6.2.1.5 | OCEPR_RS05165 and OCEPR_RS05160 | -
(S)-malate hydro-lyase (fumarate-forming) | L-Malate <-> H2O + Fumarate | cytosol | 4.2.1.2 | OCEPR_RS04790 | -
Isocitrate:NADP+ oxidoreductase (decarboxylating) | NADP + Isocitrate <-> NADPH + H+ + Oxalosuccinate | cytosol | 1.1.1.42 | OCEPR_RS06370 | -
oxalosuccinate carboxy-lyase (2-oxoglutarate-forming) | H+ + Oxalosuccinate -> CO2 + 2-Oxoglutarate | cytosol | 1.1.1.42, 4.1.1.- | OCEPR_RS06370 | -

Genes: OCEPR_RS06370, OCEPR_RS05860, OCEPR_RS05165, OCEPR_RS05160, OCEPR_RS04790, OCEPR_RS04570, OCEPR_RS04895